AGORA2 Staphylococcus aureus subsp aureus CIG1213: Reactions with no subsystem
Organism: Staphylococcus aureus subsp aureus CIG1213
13 reactions and 19 genes.

1. ATP synthase (four protons for one ATP) (ATPS4), EC 3.6.3.14
   ADP [cytosol] + 4 H+ [extracellular space] + phosphate [cytosol] → ATP [cytosol] + H2O [cytosol] + 3 H+ [cytosol]
   Genes: unknown gene and DH37_RS17420 and DH37_RS17425 and DH37_RS17435 and unknown gene and DH37_RS17430 and DH37_RS17440 and unknown genes
   MetaNetX MNXR81785

2. cytochrome oxidase bd (ubiquinol-8: 2 protons) (CYTBD), EC 1.10.3.14
   2 H+ [cytosol] + 0.5 O2 [cytosol] + Ubiquinol-8 [cytosol] → H2O [cytosol] + 2 H+ [extracellular space] + Ubiquinone-8 [cytosol]
   Genes: 931446.3.1579.peg or 931446.3.1580.peg
   MetaNetX MNXR55178

3. hydrogenase (ubiquinone-8: 2 protons) (HYD1), EC 1.12.99.6
   Hydrogen [cytosol] + 2 H+ [cytosol] + Ubiquinone-8 [cytosol] → 2 H+ [extracellular space] + Ubiquinol-8 [cytosol]
   Genes: DH37_RS12240 and unknown genes
   MetaNetX MNXR69266

4. NADH dehydrogenase (ubiquinone-8 ) (NADH5), EC 1.6.5.3
   H+ + NADH + Ubiquinone-8 → NAD+ + Ubiquinol-8  (cytosol)
   Genes: (DH37_RS11555 or DH37_RS11540) or DH37_RS09170
   MetaNetX MNXR83430

5. Nitrate reductase (Ubiquinol-8) (NO3R1), EC 1.7.99.4
   2 H+ [cytosol] + Nitrate [cytosol] + Ubiquinol-8 [cytosol] → H2O [cytosol] + 2 H+ [extracellular space] + Nitrite [cytosol] + Ubiquinone-8 [cytosol]
   Genes: 931446.3.226_3.peg or 931446.3.227_4.peg or 931446.3.228_2.peg or 931446.3.229_1.peg
   MetaNetX MNXR55771

6. Cytochrome oxidase, proton pump (Menaquinol) (CYOmq), EC 1.10.3.12
   4 H+ [cytosol] + Menaquinol 8 [cytosol] + 0.5 O2 [cytosol] → H2O [cytosol] + 4 H+ [extracellular space] + Menaquinone 8 [cytosol]
   Genes: 931446.3.1551_10.peg or 931446.3.1552_9.peg or 931446.3.1553_11.peg or 931446.3.1554_12.peg

7. NADH dehydrogenase (menaquinone-8 & 0 protons) (NADH10), EC 1.6.5.3
   H+ + Menaquinone 8 + NADH → Menaquinol 8 + NAD+  (cytosol)
   Genes: (DH37_RS11555 or DH37_RS11540) or DH37_RS09170
   MetaNetX MNXR83428

8. cytochrome oxidase bd (menaquinol-8: 2 protons) (CYTBD2), EC 1.10.3.12
   2 H+ [cytosol] + Menaquinol 8 [cytosol] + 0.5 O2 [cytosol] → H2O [cytosol] + 2 H+ [extracellular space] + Menaquinone 8 [cytosol]
   Genes: 931446.3.1579.peg or 931446.3.1580.peg
   MetaNetX MNXR68616

9. bio1
   0.0079397 10-Formyltetrahydrofolate + 0.0079397 2-Demethylmenaquinone 8 + 0.0079397 5-Methyltetrahydrofolate + 0.0079397 acyl carrier protein + 0.0018061 Peptidoglycan polymer (n subunits) + 0.0079397 Adenosylcobalamin + 0.0018061 Anteisoheptadecanoyllipoteichoic acid (n=24), linked, unsubstituted + 0.0018061 Anteisoheptadecanoyllipoteichoic acid (n=24), linked, N-acetyl-D-glucosamine + 0.0018061 Anteisoheptadecanoyllipoteichoic acid (n=24), linked, D-alanine substituted + 0.0018061 Anteisoheptadecanoyllipoteichoic acid (n=24), linked, glucose substituted + 0.26756 L-alanine + 0.0079397 S-Adenosyl-L-methionine + 0.1934 L-arginine + 0.14833 L-asparagine + 0.14833 L-aspartate + 41.2914 ATP + 0.0079397 calcium(2+) + 0.0079397 Chloride + 0.0085871 cardiolipin (tetraoctadecanoyl, n-C18:0) + 0.0085871 cardiolipin (14-methyl-hexadecanoyl, anteiso-C17) + 0.0085871 cardiolipin (15-methyl-hexadecanoyl, iso-C17) + 0.0079397 CoA + 0.0079397 Co2+ + 0.026124 CTP + 0.0079397 Cu2+ + 0.056954 L-cysteine + 0.018062 dATP + 0.008816 dCTP + 0.008816 dGTP + DNA replication + 0.018062 dTTP + 0.0079397 FAD + 0.0079397 Fe2+ + 0.0079397 Fe3+ + 0.261 L-glutamine + 0.261 L-glutamate + 0.40933 Glycine + 0.0018061 glycerol teichoic acid (n=45), linked, unsubstituted + 0.0018061 glycerol teichoic acid (n=45), linked, D-ala substituted + 0.0018061 glycerol teichoic acid (n=45), linked, glucose substituted + 0.0079397 Reduced glutathione + 0.042403 GTP + 41.257 H+ + 0.081948 L-histidine + 0.0018061 Isoheptadecanoyllipoteichoic acid (n=24), linked, unsubstituted + 0.0018061 Isoheptadecanoyllipoteichoic acid (n=24), linked, N-acetyl-D-glucosamine + 0.0018061 Isoheptadecanoyllipoteichoic acid (n=24), linked, D-alanine substituted + 0.0018061 Isoheptadecanoyllipoteichoic acid (n=24), linked, glucose substituted + 0.27043 L-isoleucine + 0.0079397 potassium + 0.34746 L-leucine + 0.3237 L-lysine + 0.1135 L-methionine + 0.0079397 magnesium + 0.0079397 Mn2+ + 0.0079397 Menaquinone 8 + 0.0079397 NAD+ + 0.0079397 NADP+ + 0.0085871 phosphatidylethanolamine (dioctadecanoyl, n-C18:0) + 0.0085871 Phosphatidylethanolamine (14-methyl-hexadecanoyl, anteiso-C17) + 0.0085871 Phosphatidylethanolamine (15-methyl-hexadecanoyl, iso-C17) + 0.0085871 Phosphatidylglycerol (dioctadecanoyl, n-C18:0) + 0.0085871 Phosphatidylglycerol (14-methyl-hexadecanoyl, anteiso-C17) + 0.0085871 Phosphatidylglycerol (15-methyl-hexadecanoyl, iso-C17) + 0.17619 L-phenylalanine + 0.0079397 Protoheme + 0.16103 L-proline + Protein biosynthesis + 0.0079397 Putrescine + 0.0079397 Pyridoxal 5-phosphate + 0.0079397 Ubiquinone-8 + 0.0079397 Riboflavin + RNA transcription + 0.21675 L-serine + 0.0079397 Siroheme + 0.0079397 sulfate + 0.0079397 Spermidine + 0.0018061 Stearoyllipoteichoic acid (n=24), linked, unsubstituted + 0.0018061 Stearoyllipoteichoic acid (n=24), linked, N-acetyl-D-glucosamine + 0.0018061 Stearoyllipoteichoic acid (n=24), linked, D-alanine substituted + 0.0018061 Stearoyllipoteichoic acid (n=24), linked, glucose substituted + 0.0018061 minor teichoic acid (acetylgalactosamine glucose phosphate, n=30) + 0.001806 teichuronic acid (GlcA + GalNac, 45 repeating unit) + 0.0079397 5,6,7,8-Tetrahydrofolate + 0.0079397 Thiamine diphosphate + 0.18684 L-threonine + 0.054496 L-tryptophan + 0.11104 L-tyrosine + 0.0018061 Undecaprenyl diphosphate + 0.001806 UDP-D-glucuronate + 0.028225 UTP + 0.30772 L-valine + 0.0079397 Zinc → 0.0072242 Peptidoglycan polymer (n-1 subunits) + 41.257 ADP + 0.0079397 apoprotein + Produced biomass + 0.0079397 Cobinamide + 0.0079397 5,6-Dimethylbenzimidazole + 45.354 H2O + 41.2491 phosphate + 0.1849 Diphosphate  (cytosol)

10. Nitrate reductase (Menaquinol-8) (NO3R2), EC 1.7.99.4
   2 H+ [cytosol] + Menaquinol 8 [cytosol] + Nitrate [cytosol] → H2O [cytosol] + 2 H+ [extracellular space] + Menaquinone 8 [cytosol] + Nitrite [cytosol]
   Genes: 931446.3.226_3.peg or 931446.3.227_4.peg or 931446.3.228_2.peg or 931446.3.229_1.peg
   MetaNetX MNXR69545

11. Trimethylamine N-oxide reductase (menaquinol 8) (TMAOR1), EC 1.6.6.9
   H+ + Menaquinol 8 + Trimethylamine N-oxide → H2O + Menaquinone 8 + trimethylamine  (cytosol)
   MetaNetX MNXR26708

12. NADH dehydrogenase (demethylmenaquinone-8 & 0 protons) (NADH9), EC 1.6.5.3
   2-Demethylmenaquinone 8 + H+ + NADH → 2-Demethylmenaquinol 8 + NAD+  (cytosol)
   Genes: (DH37_RS11555 or DH37_RS11540) or DH37_RS09170
   MetaNetX MNXR26765

13. Trimethylamine N-oxide reductase (demethylmenaquinol 8) (TMAOR2), EC 1.6.6.9
   2-Demethylmenaquinol 8 + H+ + Trimethylamine N-oxide → 2-Demethylmenaquinone 8 + H2O + trimethylamine  (cytosol)
   MetaNetX MNXR26771

Genes: DH37_RS17420, DH37_RS17425, DH37_RS17435, DH37_RS17430, DH37_RS17440, 931446.3.1551_10.peg, 931446.3.1552_9.peg, 931446.3.1553_11.peg, 931446.3.1554_12.peg, 931446.3.1579.peg, 931446.3.1580.peg, DH37_RS12240, DH37_RS11555, DH37_RS11540, DH37_RS09170, 931446.3.226_3.peg, 931446.3.227_4.peg, 931446.3.228_2.peg, 931446.3.229_1.peg